Biosynthesis of secondary metabolites - Lactococcus formosensis
KEGG pathway lfo01110
Organism: Lactococcus formosensis (Prokaryotes > Bacteria > Bacilli > Lactococcus)
Genes are placed on KEGG's reference pathway by orthology. The organism may not use every step.
Only part of this genome's gene assignments is listed here.
Class: Pathway map

[Menaquinone biosynthesis, chorismate (+ polyprenyl-PP) => menaquinol (module M00116, complete in this genome)]
Step 1: Chorismate <=> Isochorismate (R01717, EC 5.4.4.2). Catalysed by menaquinone-specific isochorismate synthase: LMK00_08065.
Step 2: Isochorismate <=> 2-Succinyl-5-enolpyruvyl-6-hydroxy-3-cyclohexene-1-carboxylate. Isochorismate + 2-Oxoglutarate <=> 2-Succinyl-5-enolpyruvyl-6-hydroxy-3-cyclohexene-1-carboxylate + CO2 (R08165, EC 2.2.1.9). Catalysed by 2-succinyl-5-enolpyruvyl-6-hydroxy-3-cyclohexene-1-carboxylate synthase: menD (LMK00_08070).
Step 3: 2-Succinyl-5-enolpyruvyl-6-hydroxy-3-cyclohexene-1-carboxylate <=> (1R,6R)-6-Hydroxy-2-succinylcyclohexa-2,4-diene-1-carboxylate. 2-Succinyl-5-enolpyruvyl-6-hydroxy-3-cyclohexene-1-carboxylate <=> (1R,6R)-6-Hydroxy-2-succinylcyclohexa-2,4-diene-1-carboxylate + Pyruvate (R08166, EC 4.2.99.20). Catalysed by 2-succinyl-6-hydroxy-2,4-cyclohexadiene-1-carboxylate synthase: menH (LMK00_08075).
Step 4: (1R,6R)-6-Hydroxy-2-succinylcyclohexa-2,4-diene-1-carboxylate <=> 2-Succinylbenzoate. 2-Succinylbenzoate + H2O <=> (1R,6R)-6-Hydroxy-2-succinylcyclohexa-2,4-diene-1-carboxylate (R04031, EC 4.2.1.113). Catalysed by o-succinylbenzoate synthase: menC (LMK00_08090).
Step 5: 2-Succinylbenzoate <=> 2-Succinylbenzoyl-CoA. ATP + 2-Succinylbenzoate + CoA <=> AMP + Diphosphate + 2-Succinylbenzoyl-CoA (R04030, EC 6.2.1.26). Catalysed by o-succinylbenzoate---CoA ligase: menE (LMK00_08085).
Step 6: 2-Succinylbenzoyl-CoA <=> 1,4-Dihydroxy-2-naphthoyl-CoA. 2-Succinylbenzoyl-CoA <=> 1,4-Dihydroxy-2-naphthoyl-CoA + H2O (R07263, EC 4.1.3.36). Catalysed by naphthoate synthase: menB (LMK00_08080).
Step 7: 1,4-Dihydroxy-2-naphthoyl-CoA <=> 1,4-Dihydroxy-2-naphthoate. 1,4-Dihydroxy-2-naphthoyl-CoA + H2O <=> 1,4-Dihydroxy-2-naphthoate + CoA (R07262, EC 3.1.2.28). Catalysed by 1,4-dihydroxy-2-naphthoyl-CoA hydrolase: LMK00_08095.
Step 8: 1,4-Dihydroxy-2-naphthoate + all-trans-Polyprenyl diphosphate <=> Demethylmenaquinol. all-trans-Polyprenyl diphosphate + 1,4-Dihydroxy-2-naphthoate <=> Demethylmenaquinol + Diphosphate + CO2 (R10757, EC 2.5.1.74). Catalysed by 1,4-dihydroxy-2-naphthoate polyprenyltransferase: LMK00_00475.
Step 9: Demethylmenaquinol <=> Menaquinol. Demethylmenaquinol + S-Adenosyl-L-methionine <=> Menaquinol + S-Adenosyl-L-homocysteine (R09736, EC 2.1.1.163). Catalysed by demethylmenaquinone methyltransferase / 2-methoxy-6-polyprenyl-1,4-benzoquinol methylase: LMK00_08605.

[dTDP-L-Rha biosynthesis, Glc-1P => dTDP-L-Rha (module M00793, complete in this genome)]
Step 1: D-Glucose 1-phosphate <=> dTDP-glucose. dTTP + D-Glucose 1-phosphate <=> Diphosphate + dTDP-glucose (R02328, EC 2.7.7.24). Catalysed by glucose-1-phosphate thymidylyltransferase: rfbA (LMK00_00515).
Step 2: dTDP-glucose <=> dTDP-4-oxo-6-deoxy-D-glucose. dTDP-glucose <=> dTDP-4-oxo-6-deoxy-D-glucose + H2O (R06513, EC 4.2.1.46). Catalysed by dTDP-glucose 4,6-dehydratase: rfbB (LMK00_00530).
Step 3: dTDP-4-oxo-6-deoxy-D-glucose <=> dTDP-4-dehydro-beta-L-rhamnose (R06514, EC 5.1.3.13). Catalysed by dTDP-4-dehydrorhamnose 3,5-epimerase: LMK00_00520.
Step 4: dTDP-4-dehydro-beta-L-rhamnose <=> dTDP-L-rhamnose. dTDP-L-rhamnose + NADP+ <=> dTDP-4-dehydro-beta-L-rhamnose + NADPH + H+ (R02777, EC 1.1.1.133). Catalysed by dTDP-4-dehydrorhamnose reductase: rfbD (LMK00_00535), rfbD (LMK00_00810).

[C10-C20 isoprenoid biosynthesis, bacteria (module M00364, complete in this genome)]
Step 1: Dimethylallyl diphosphate + Isopentenyl diphosphate <=> Geranyl diphosphate. Dimethylallyl diphosphate + Isopentenyl diphosphate <=> Diphosphate + Geranyl diphosphate (R01658, EC 2.5.1.1). Catalysed by geranylgeranyl diphosphate synthase, type II: LMK00_02845.
Step 2: Geranyl diphosphate + Isopentenyl diphosphate <=> trans,trans-Farnesyl diphosphate. Geranyl diphosphate + Isopentenyl diphosphate <=> Diphosphate + trans,trans-Farnesyl diphosphate (R02003, EC 2.5.1.10). Catalysed by geranylgeranyl diphosphate synthase, type II: LMK00_02845.
Step 3: trans,trans-Farnesyl diphosphate + Isopentenyl diphosphate <=> Geranylgeranyl diphosphate. trans,trans-Farnesyl diphosphate + Isopentenyl diphosphate <=> Diphosphate + Geranylgeranyl diphosphate (R02061, EC 2.5.1.29). Catalysed by geranylgeranyl diphosphate synthase, type II: LMK00_02845.

[Cysteine biosynthesis, serine => cysteine (module M00021, complete in this genome)]
Step 1: L-Serine <=> O-Acetyl-L-serine. L-Serine + Acetyl-CoA <=> O-Acetyl-L-serine + CoA (R00586, EC 2.3.1.30). Catalysed by serine O-acetyltransferase: cysE (LMK00_09405).
Step 2: O-Acetyl-L-serine + Hydrogen sulfide <=> L-Cysteine. O-Acetyl-L-serine + Hydrogen sulfide <=> L-Cysteine + Acetate (R00897, EC 2.5.1.47). Catalysed by cysteine synthase: cysK (LMK00_01615).

[Shikimate pathway, phosphoenolpyruvate + erythrose-4P => chorismate (module M00022, partly present)]
Step 1: Phosphoenolpyruvate + D-Erythrose 4-phosphate <=> 2-Dehydro-3-deoxy-D-arabino-heptonate 7-phosphate. Phosphoenolpyruvate + D-Erythrose 4-phosphate + H2O <=> 2-Dehydro-3-deoxy-D-arabino-heptonate 7-phosphate + Orthophosphate (R01826, EC 2.5.1.54). Catalysed by 3-deoxy-7-phosphoheptulonate synthase: LMK00_00300.
Step 2: 2-Dehydro-3-deoxy-D-arabino-heptonate 7-phosphate <=> 3-Dehydroquinate. 2-Dehydro-3-deoxy-D-arabino-heptonate 7-phosphate <=> 3-Dehydroquinate + Orthophosphate (R03083, EC 4.2.3.4). Catalysed by 3-dehydroquinate synthase: aroB (LMK00_02215).
Step 3: 3-Dehydroquinate <=> 3-Dehydroshikimate. 3-Dehydroquinate <=> 3-Dehydroshikimate + H2O (R03084, EC 4.2.1.10). Catalysed by 3-dehydroquinate dehydratase I: aroD (LMK00_02725).
Step 4: 3-Dehydroshikimate <=> Shikimate. Reaction R02413.
Step 5: Shikimate <=> Shikimate 3-phosphate. ATP + Shikimate <=> ADP + Shikimate 3-phosphate (R02412, EC 2.7.1.71). Catalysed by shikimate kinase: LMK00_02280.
Step 6: Shikimate 3-phosphate <=> 5-O-(1-Carboxyvinyl)-3-phosphoshikimate. Phosphoenolpyruvate + Shikimate 3-phosphate <=> Orthophosphate + 5-O-(1-Carboxyvinyl)-3-phosphoshikimate (R03460, EC 2.5.1.19). Catalysed by 3-phosphoshikimate 1-carboxyvinyltransferase: aroA (LMK00_02275).
Step 7: 5-O-(1-Carboxyvinyl)-3-phosphoshikimate <=> Chorismate. 5-O-(1-Carboxyvinyl)-3-phosphoshikimate <=> Chorismate + Orthophosphate (R01714, EC 4.2.3.5). Catalysed by chorismate synthase: aroC (LMK00_02235).

[C5 isoprenoid biosynthesis, mevalonate pathway (module M00095, partly present)]
Step 1: Acetyl-CoA <=> Acetoacetyl-CoA. 2 Acetyl-CoA <=> CoA + Acetoacetyl-CoA (R00238, EC 2.3.1.9). Catalysed by acetyl-CoA C-acetyltransferase: LMK00_07355.
Step 2: Acetoacetyl-CoA + Acetyl-CoA <=> (S)-3-Hydroxy-3-methylglutaryl-CoA. (S)-3-Hydroxy-3-methylglutaryl-CoA + CoA <=> Acetyl-CoA + H2O + Acetoacetyl-CoA (R01978, EC 2.3.3.10). Catalysed by hydroxymethylglutaryl-CoA synthase: LMK00_07360.
Step 3: (S)-3-Hydroxy-3-methylglutaryl-CoA <=> (R)-Mevalonate. Reaction R02082.
Step 4: (R)-Mevalonate <=> (R)-5-Phosphomevalonate. ATP + (R)-Mevalonate <=> ADP + (R)-5-Phosphomevalonate (R02245, EC 2.7.1.36). Catalysed by mevalonate kinase: mvk (LMK00_01390).
Step 5: (R)-5-Phosphomevalonate <=> (R)-5-Diphosphomevalonate. ATP + (R)-5-Phosphomevalonate <=> ADP + (R)-5-Diphosphomevalonate (R03245, EC 2.7.4.2). Catalysed by phosphomevalonate kinase: LMK00_01405.
Step 6: (R)-5-Diphosphomevalonate <=> Isopentenyl diphosphate. ATP + (R)-5-Diphosphomevalonate <=> ADP + Orthophosphate + Isopentenyl diphosphate + CO2 (R01121, EC 4.1.1.33). Catalysed by diphosphomevalonate decarboxylase: mvaD (LMK00_01400).
Step 7: Isopentenyl diphosphate <=> Dimethylallyl diphosphate (R01123, EC 5.3.3.2). Catalysed by isopentenyl-diphosphate Delta-isomerase: fni (LMK00_01410).

[Trehalose biosynthesis, D-glucose-1P => trehalose (module M00565, partly present)]
Step 1: D-Glucose 1-phosphate <=> ADP-glucose. ATP + D-Glucose 1-phosphate <=> Diphosphate + ADP-glucose (R00948, EC 2.7.7.27). Catalysed by glucose-1-phosphate adenylyltransferase: glgD (LMK00_08425), LMK00_08430.
Step 2: ADP-glucose <=> Amylose. ADP-glucose + Amylose <=> ADP + Amylose (R02421, EC 2.4.1.21). Catalysed by starch synthase: glgA (LMK00_08420).
Step 3: Amylose <=> Starch (R02110, EC 2.4.1.18). Catalysed by 1,4-alpha-glucan branching enzyme: LMK00_10745.
Step 4: Starch <=> Maltodextrin. Reaction R11261.
Step 5: Maltodextrin <=> 1-alpha-D-[(1->4)-alpha-D-Glucosyl](n-1)-alpha-D-glucopyranoside. Reaction R01824.
Step 6: 1-alpha-D-[(1->4)-alpha-D-Glucosyl](n-1)-alpha-D-glucopyranoside <=> alpha,alpha-Trehalose. Reaction R11256.

[Ornithine-ammonia cycle (module M00978, partly present)]
Step 1: Ammonia <=> L-Glutamine. ATP + L-Glutamate + Ammonia <=> ADP + Orthophosphate + L-Glutamine (R00253, EC 6.3.1.2). Catalysed by glutamine synthetase: glnA (LMK00_11245).
Step 2: L-Glutamine <=> Carbamoyl phosphate. 2 ATP + L-Glutamine + HCO3- + H2O <=> 2 ADP + Orthophosphate + L-Glutamate + Carbamoyl phosphate (R00575, EC 6.3.5.5). Catalysed by carbamoyl-phosphate synthase large subunit: carB (LMK00_03155); carbamoyl-phosphate synthase small subunit: LMK00_07495.
Step 3: Carbamoyl phosphate <=> L-Citrulline. Carbamoyl phosphate + L-Ornithine <=> Orthophosphate + L-Citrulline (R01398, EC 2.1.3.3). Catalysed by ornithine carbamoyltransferase: argF (LMK00_00440).
Step 4: L-Citrulline <=> N-(L-Arginino)succinate. Reaction R01954.
Step 5: N-(L-Arginino)succinate <=> L-Arginine. Reaction R01086.
Step 6: L-Arginine <=> CO2 + Ammonia. Reaction R13308.

[Further reactions]
  (S)-3-Hydroxy-3-methylglutaryl-CoA <=> (R)-Mevalonate. (R)-Mevalonate + CoA + 2 NAD+ <=> (S)-3-Hydroxy-3-methylglutaryl-CoA + 2 NADH + 2 H+ (R02081, EC 1.1.1.88). Catalysed by hydroxymethylglutaryl-CoA reductase: LMK00_07350.
  Pyruvate <=> (S)-2-Acetolactate. (S)-2-Acetolactate + CO2 <=> 2 Pyruvate (R00226, EC 2.2.1.6). Catalysed by acetolactate synthase I/II/III large subunit: alsS (LMK00_05660).
  3-Methyl-2-oxobutanoic acid <=> L-Valine. L-Valine + 2-Oxoglutarate <=> 3-Methyl-2-oxobutanoic acid + L-Glutamate (R01214, EC 2.6.1.42). Catalysed by branched-chain amino acid aminotransferase: LMK00_05240.
  2-Oxobutanoate <=> (S)-2-Aceto-2-hydroxybutanoate. Pyruvate + 2-Oxobutanoate <=> (S)-2-Aceto-2-hydroxybutanoate + CO2 (R08648, EC 2.2.1.6). Catalysed by acetolactate synthase I/II/III large subunit: alsS.
  (S)-3-Methyl-2-oxopentanoic acid <=> L-Isoleucine. L-Isoleucine + 2-Oxoglutarate <=> (S)-3-Methyl-2-oxopentanoic acid + L-Glutamate (R02199, EC 2.6.1.42). Catalysed by branched-chain amino acid aminotransferase: LMK00_05240.
  Protoporphyrin <=> Heme. Protoporphyrin + Fe2+ <=> Heme + 2 H+ (R00310, EC 4.98.1.1). Catalysed by protoporphyrin/coproporphyrin ferrochelatase: hemH (LMK00_09695).
  Glycine <=> L-Serine. 5,10-Methylenetetrahydrofolate + Glycine + H2O <=> Tetrahydrofolate + L-Serine (R00945, EC 2.1.2.1). Catalysed by glycine hydroxymethyltransferase: LMK00_08995.
  Glycine <=> Ammonia. Glycine + Tetrahydrofolate + NAD+ <=> 5,10-Methylenetetrahydrofolate + Ammonia + CO2 + NADH + H+ (R01221, EC 1.4.1.27). Catalysed by dihydrolipoyl dehydrogenase: lpdA (LMK00_00135).
  5-Amino-6-(5'-phospho-D-ribitylamino)uracil <=> 5-Amino-6-(1-D-ribitylamino)uracil. 5-Amino-6-(5'-phospho-D-ribitylamino)uracil + H2O <=> 5-Amino-6-(1-D-ribitylamino)uracil + Orthophosphate (R07280, EC 3.1.3.104). Catalysed by 5-amino-6-(5-phospho-D-ribitylamino)uracil phosphatase: LMK00_02325.
  Riboflavin <=> FMN. ATP + Riboflavin <=> ADP + FMN (R00549, EC 2.7.1.26). Catalysed by riboflavin kinase / FMN adenylyltransferase: LMK00_03490.
  FMN <=> FAD. ATP + FMN <=> Diphosphate + FAD (R00161, EC 2.7.7.2). Catalysed by riboflavin kinase / FMN adenylyltransferase: LMK00_03490.
  2-Methoxy-6-all-trans-polyprenyl-1,4-benzoquinol <=> 5-Methoxy-2-methyl-3-(all-trans-polyprenyl)benzene-1,4-diol. S-Adenosyl-L-methionine + 2-Methoxy-6-all-trans-polyprenyl-1,4-benzoquinol <=> S-Adenosyl-L-homocysteine + 5-Methoxy-2-methyl-3-(all-trans-polyprenyl)benzene-1,4-diol (R09737, EC 2.1.1.201). Catalysed by demethylmenaquinone methyltransferase / 2-methoxy-6-polyprenyl-1,4-benzoquinol methylase: LMK00_08605.
  D-Fructose 6-phosphate <=> D-Mannose 6-phosphate. D-Mannose 6-phosphate <=> D-Fructose 6-phosphate (R00772, EC 5.3.1.8). Catalysed by mannose-6-phosphate isomerase: manA (LMK00_07775).
  D-Glyceraldehyde 3-phosphate + Pyruvate <=> 1-Deoxy-D-xylulose 5-phosphate. Pyruvate + D-Glyceraldehyde 3-phosphate <=> 1-Deoxy-D-xylulose 5-phosphate + CO2 (R05636, EC 2.2.1.7). Catalysed by 1-deoxy-D-xylulose-5-phosphate synthase: LMK00_02525.
  Anthraniloyl-CoA <=> 2-Methylquinolin-4-ol. Anthraniloyl-CoA + 2 Malonyl-CoA <=> 2-Methylquinolin-4-ol + 3 CO2 + 3 CoA (R12049, EC 2.3.1.-). Catalysed by acyl carrier protein: LMK00_11150.
  L-Methionine <=> S-Adenosyl-L-methionine. Orthophosphate + Diphosphate + S-Adenosyl-L-methionine <=> ATP + L-Methionine + H2O (R00177, EC 2.5.1.6). Catalysed by S-adenosylmethionine synthetase: metK (LMK00_09625).
  Chorismate <=> Prephenate (R01715, EC 5.4.99.5). Catalysed by chorismate mutase: LMK00_11235.
  L-Glutamate + L-Cysteine => gamma-L-Glutamyl-L-cysteine. ATP + L-Glutamate + L-Cysteine <=> ADP + Orthophosphate + gamma-L-Glutamyl-L-cysteine (R00894, EC 6.3.2.2). Catalysed by glutamate---cysteine ligase: gshAB (LMK00_06215).
  trans,trans-Farnesyl diphosphate <=> di-trans,poly-cis-Undecaprenyl diphosphate. trans,trans-Farnesyl diphosphate + 8 Isopentenyl diphosphate <=> di-trans,poly-cis-Undecaprenyl diphosphate + 8 Diphosphate (R06447, EC 2.5.1.31). Catalysed by undecaprenyl diphosphate synthase: LMK00_10695.
  Acyl-carrier protein + Malonyl-CoA <=> Malonyl-[acyl-carrier protein]. Malonyl-CoA + Acyl-carrier protein <=> CoA + Malonyl-[acyl-carrier protein] (R01626, EC 2.3.1.39). Catalysed by [acyl-carrier-protein] S-malonyltransferase: fabD (LMK00_02570).
  Acetyl-CoA <=> Malonyl-CoA. ATP + Acetyl-CoA + HCO3- <=> ADP + Orthophosphate + Malonyl-CoA (R00742, EC 6.4.1.2). Catalysed by acetyl-CoA carboxylase, biotin carboxylase subunit: accC (LMK00_02595); acetyl-CoA carboxylase carboxyl transferase subunit alpha: accA (LMK00_02610); acetyl-CoA carboxylase carboxyl transferase subunit beta: accD (LMK00_02605); acetyl-CoA carboxylase biotin carboxyl carrier protein: accB (LMK00_02585).
  cis-beta-D-Glucosyl-2-hydroxycinnamate <=> cis-2-Hydroxycinnamate. cis-beta-D-Glucosyl-2-hydroxycinnamate + H2O <=> cis-2-Hydroxycinnamate + D-Glucose (R04998, EC 3.2.1.21). Catalysed by beta-glucosidase: LMK00_05570.
  Malonyl-CoA <=> Dodecanoyl-[acyl-carrier protein]. Malonyl-CoA + Acetyl-CoA <=> Dodecanoyl-[acyl-carrier protein] (R11671). Catalysed by 3-oxoacyl-[acyl-carrier protein] reductase: fabG (LMK00_02575), LMK00_02645, LMK00_05430, LMK00_07365; enoyl-[acyl-carrier protein] reductase I: fabI (LMK00_09235); [acyl-carrier-protein] S-malonyltransferase: fabD.
  Pyruvate <=> Phosphoenolpyruvate. ATP + Pyruvate <=> ADP + Phosphoenolpyruvate (R00200, EC 2.7.1.40). Catalysed by pyruvate kinase: pyk (LMK00_03305).
  Pyruvate <=> Acetyl-CoA. Pyruvate + CoA + NAD+ <=> Acetyl-CoA + CO2 + NADH + H+ (R00209, EC 1.2.1.104). Catalysed by pyruvate dehydrogenase E1 component subunit alpha: LMK00_00150; pyruvate dehydrogenase E1 component subunit beta: LMK00_00145; dihydrolipoyl dehydrogenase: lpdA; pyruvate dehydrogenase E2 component (dihydrolipoyllysine-residue acetyltransferase): LMK00_00140.
  Pyruvate <=> Acetyl-CoA. 2 Reduced ferredoxin + Acetyl-CoA + CO2 + 2 H+ <=> 2 Oxidized ferredoxin + Pyruvate + CoA (R01196, EC 1.2.7.1). Catalysed by pyruvate-ferredoxin/flavodoxin oxidoreductase: nifJ (LMK00_01505).
  Dimethylallyl diphosphate <=> tRNA containing 6-isopentenyladenosine. Dimethylallyl diphosphate + tRNA adenine <=> Diphosphate + tRNA containing 6-isopentenyladenosine (R01122, EC 2.5.1.75). Catalysed by tRNA dimethylallyltransferase: miaA (LMK00_08855).
  Menaquinone <=> Menaquinol. Menaquinone + H+ + NADH <=> Menaquinol + NAD+ (R02964, EC 1.6.5.2). Catalysed by NAD(P)H dehydrogenase (quinone): LMK00_08310.
  Phylloquinol <=> Phylloquinone. Phylloquinone + NADH + H+ <=> Phylloquinol + NAD+ (R03816, EC 1.6.5.2). Catalysed by NAD(P)H dehydrogenase (quinone): LMK00_08310.
  (S)-2-Acetolactate <=> (R)-Acetoin. (S)-2-Acetolactate <=> (R)-Acetoin + CO2 (R02948, EC 4.1.1.5). Catalysed by acetolactate decarboxylase: LMK00_04995, budA (LMK00_05890).
  2-Oxoglutarate <=> Succinyl-CoA. 2-Oxoglutarate + CoA + NAD+ <=> Succinyl-CoA + CO2 + NADH + H+ (R08549, EC 1.2.1.105). Catalysed by dihydrolipoyl dehydrogenase: lpdA.
  L-Glutamate <=> L-Glutamyl 5-phosphate. ATP + L-Glutamate <=> ADP + L-Glutamyl 5-phosphate (R00239, EC 2.7.2.11). Catalysed by glutamate 5-kinase: proB (LMK00_05990).
  3-Phospho-D-glycerate <=> 3-Phospho-D-glyceroyl phosphate. ATP + 3-Phospho-D-glycerate <=> ADP + 3-Phospho-D-glyceroyl phosphate (R01512, EC 2.7.2.3). Catalysed by phosphoglycerate kinase: LMK00_10575.
  L-Serine <=> Pyruvate. L-Serine <=> Pyruvate + Ammonia (R00220, EC 4.3.1.17, 4.3.1.19). Catalysed by L-serine dehydratase: sdaAA (LMK00_07625), sdaAB (LMK00_07630); threonine dehydratase: tdcB (LMK00_10510).
  L-Cystathionine <=> L-Homocysteine. L-Cystathionine + H2O <=> L-Homocysteine + Ammonia + Pyruvate (R01286, EC 4.4.1.13). Catalysed by cysteine-S-conjugate beta-lyase: LMK00_05825; cysteine-S-conjugate beta-lyase: LMK00_02995.
  2-Oxo-5-methylthiopentanoic acid <=> Homomethionine. 2-Oxo-5-methylthiopentanoic acid + L-Amino acid <=> Homomethionine + 2-Oxo acid (R08622, EC 2.6.1.-). Catalysed by branched-chain amino acid aminotransferase: LMK00_05240.
  D-Glycerate <=> 2-Phospho-D-glycerate. D-Glycerate + ATP <=> 2-Phospho-D-glycerate + ADP (R08572, EC 2.7.1.165). Catalysed by glycerate 2-kinase: LMK00_02835.
  2-Phospho-D-glycerate <=> Phosphoenolpyruvate. 2-Phospho-D-glycerate <=> Phosphoenolpyruvate + H2O (R00658, EC 4.2.1.11). Catalysed by enolase 1/2/3: eno (LMK00_08655).
  2-Phospho-D-glycerate <=> 3-Phospho-D-glycerate (R01518, EC 5.4.2.11). Catalysed by 2,3-bisphosphoglycerate-dependent phosphoglycerate mutase: LMK00_01025.
  Ammonia <=> Carbamoyl phosphate. ATP + Ammonia + HCO3- <=> ADP + Carbamoyl phosphate + H2O (R00150, EC 2.7.2.2). Catalysed by carbamate kinase: arcC (LMK00_00450).
  Ammonia <=> L-Glutamine. L-Glutamine + H2O <=> L-Glutamate + Ammonia (R00256, EC 3.5.1.2, 6.3.5.5). Catalysed by carbamoyl-phosphate synthase large subunit: carB; carbamoyl-phosphate synthase small subunit: LMK00_07495; phosphoribosylformylglycinamidine synthase subunit PurQ / glutaminase: purQ (LMK00_07175).
  L-Proline <=> (S)-1-Pyrroline-5-carboxylate. L-Proline + NAD+ <=> (S)-1-Pyrroline-5-carboxylate + NADH + H+ (R01248, EC 1.5.1.2). Catalysed by pyrroline-5-carboxylate reductase: proC (LMK00_09560).
  L-Proline <=> (S)-1-Pyrroline-5-carboxylate. L-Proline + NADP+ <=> (S)-1-Pyrroline-5-carboxylate + NADPH + H+ (R01251, EC 1.5.1.2). Catalysed by pyrroline-5-carboxylate reductase: proC.
  ATP + Glycerol <=> ADP + sn-Glycerol 3-phosphate (R00847, EC 2.7.1.30). Catalysed by glycerol kinase: glpK (LMK00_04830), glpK (LMK00_07395).
  Phosphatidate <=> CDP-diacylglycerol. CTP + Phosphatidate <=> Diphosphate + CDP-diacylglycerol (R01799, EC 2.7.7.41). Catalysed by phosphatidate cytidylyltransferase: LMK00_10690.
  Phosphatidate <=> 1-Acyl-sn-glycerol 3-phosphate. Phosphatidate + CoA <=> 1-Acyl-sn-glycerol 3-phosphate + Acyl-CoA (R02241, EC 2.3.1.51). Catalysed by 1-acyl-sn-glycerol-3-phosphate acyltransferase: LMK00_00290.
  1,2-Diacyl-sn-glycerol <=> Phosphatidate. ATP + 1,2-Diacyl-sn-glycerol <=> ADP + Phosphatidate (R02240, EC 2.7.1.107). Catalysed by diacylglycerol kinase (ATP): LMK00_01495.
  ADP <=> ATP. ATP + NDP <=> ADP + Nucleoside triphosphate (R00331, EC 2.7.4.6). Catalysed by nucleoside-diphosphate kinase: ndk (LMK00_06185).
  L-Glutamate 5-semialdehyde <=> L-Glutamyl 5-phosphate. L-Glutamate 5-semialdehyde + Orthophosphate + NADP+ <=> L-Glutamyl 5-phosphate + NADPH + H+ (R03313, EC 1.2.1.41). Catalysed by glutamate-5-semialdehyde dehydrogenase: LMK00_05985.
  sn-Glycerol 3-phosphate <=> Glycerone phosphate. sn-Glycerol 3-phosphate + NAD+ <=> Glycerone phosphate + NADH + H+ (R00842, EC 1.1.1.94). Catalysed by glycerol-3-phosphate dehydrogenase (NAD(P)+): LMK00_03220.
  sn-Glycerol 3-phosphate <=> Glycerone phosphate. sn-Glycerol 3-phosphate + NADP+ <=> Glycerone phosphate + NADPH + H+ (R00844, EC 1.1.1.94). Catalysed by glycerol-3-phosphate dehydrogenase (NAD(P)+): LMK00_03220.
  sn-Glycerol 3-phosphate <=> Glycerone phosphate. sn-Glycerol 3-phosphate + Oxygen <=> Glycerone phosphate + Hydrogen peroxide (R00846, EC 1.1.3.21). Catalysed by alpha-glycerophosphate oxidase: glpO (LMK00_04835).
  sn-Glycerol 3-phosphate <=> 1-Acyl-sn-glycerol 3-phosphate. Acyl phosphate + sn-Glycerol 3-phosphate <=> 1-Acyl-sn-glycerol 3-phosphate + Orthophosphate (R12241, EC 2.3.1.275). Catalysed by acyl phosphate:glycerol-3-phosphate acyltransferase: plsY (LMK00_03385).
  D-Ribulose 5-phosphate <=> D-Xylulose 5-phosphate (R01529, EC 5.1.3.1). Catalysed by ribulose-phosphate 3-epimerase: rpe (LMK00_09740).
  2-Polyprenyl-6-methoxy-1,4-benzoquinone <=> 2-Polyprenyl-3-methyl-6-methoxy-1,4-benzoquinone. 2-Polyprenyl-6-methoxy-1,4-benzoquinone + S-Adenosyl-L-methionine <=> 2-Polyprenyl-3-methyl-6-methoxy-1,4-benzoquinone + S-Adenosyl-L-homocysteine (R08774). Catalysed by demethylmenaquinone methyltransferase / 2-methoxy-6-polyprenyl-1,4-benzoquinol methylase: LMK00_08605.
  D-Fructose 6-phosphate <=> D-Fructose 1,6-bisphosphate. ATP + D-Fructose 6-phosphate <=> ADP + D-Fructose 1,6-bisphosphate (R00756, EC 2.7.1.11). Catalysed by 6-phosphofructokinase 1: pfkA (LMK00_03300).
  D-Fructose 1,6-bisphosphate <=> Glycerone phosphate + D-Glyceraldehyde 3-phosphate (R01068, EC 4.1.2.13). Catalysed by fructose-bisphosphate aldolase, class II: LMK00_09685.
  D-Glyceraldehyde 3-phosphate <=> Glycerone phosphate (R01015, EC 5.3.1.1). Catalysed by triosephosphate isomerase (TIM): tpiA (LMK00_03495).
  D-Glyceraldehyde 3-phosphate <=> 3-Phospho-D-glyceroyl phosphate. D-Glyceraldehyde 3-phosphate + Orthophosphate + NAD+ <=> 3-Phospho-D-glyceroyl phosphate + NADH + H+ (R01061, EC 1.2.1.12). Catalysed by glyceraldehyde 3-phosphate dehydrogenase (phosphorylating): gap (LMK00_11445).
  D-Glyceraldehyde 3-phosphate + D-Fructose 6-phosphate <=> D-Erythrose 4-phosphate + D-Xylulose 5-phosphate. D-Fructose 6-phosphate + D-Glyceraldehyde 3-phosphate <=> D-Erythrose 4-phosphate + D-Xylulose 5-phosphate (R01067, EC 2.2.1.1). Catalysed by transketolase: tkt (LMK00_07955).
  D-Glyceraldehyde 3-phosphate + Sedoheptulose 7-phosphate <=> D-Xylulose 5-phosphate + D-Ribose 5-phosphate. Sedoheptulose 7-phosphate + D-Glyceraldehyde 3-phosphate <=> D-Ribose 5-phosphate + D-Xylulose 5-phosphate (R01641, EC 2.2.1.1). Catalysed by transketolase: tkt.
  D-Ribose 5-phosphate <=> 5-Phospho-alpha-D-ribose 1-diphosphate. ATP + D-Ribose 5-phosphate <=> AMP + 5-Phospho-alpha-D-ribose 1-diphosphate (R01049, EC 2.7.6.1). Catalysed by ribose-phosphate pyrophosphokinase: LMK00_07675, LMK00_09455.
  D-Ribose 5-phosphate <=> D-Ribulose 5-phosphate (R01056, EC 5.3.1.6). Catalysed by ribose 5-phosphate isomerase A: rpiA (LMK00_11380).
  D-Fructose 6-phosphate <=> D-Fructose 1,6-bisphosphate. D-Fructose 1,6-bisphosphate + H2O <=> D-Fructose 6-phosphate + Orthophosphate (R00762, EC 3.1.3.11). Catalysed by fructose-1,6-bisphosphatase III: LMK00_08510.
  2-Oxoadipate <=> Glutaryl-CoA. 2-Oxoadipate + CoA + NAD+ <=> Glutaryl-CoA + CO2 + NADH + H+ (R01933, EC 1.2.1.-). Catalysed by dihydrolipoyl dehydrogenase: lpdA.
  L-Arginine <=> L-Citrulline. L-Arginine + H2O <=> L-Citrulline + Ammonia (R00552, EC 3.5.3.6). Catalysed by arginine deiminase: arcA (LMK00_00435).
  D-Glucose 1-phosphate <=> alpha-D-Glucose 6-phosphate (R00959, EC 5.4.2.2). Catalysed by phosphoglucomutase: LMK00_09210.
  alpha-D-Glucose 6-phosphate <=> beta-D-Glucose 6-phosphate (R02739, EC 5.3.1.9). Catalysed by glucose-6-phosphate isomerase: LMK00_10875.
  beta-D-Glucose 6-phosphate <=> D-Glucono-1,5-lactone 6-phosphate. beta-D-Glucose 6-phosphate + NADP+ <=> D-Glucono-1,5-lactone 6-phosphate + NADPH + H+ (R02736, EC 1.1.1.363, 1.1.1.49). Catalysed by glucose-6-phosphate 1-dehydrogenase: zwf (LMK00_11340).
  D-Glucono-1,5-lactone 6-phosphate <=> 6-Phospho-D-gluconate. D-Glucono-1,5-lactone 6-phosphate + H2O <=> 6-Phospho-D-gluconate (R02035, EC 3.1.1.31). Catalysed by 6-phosphogluconolactonase: LMK00_10850.
  6-Phospho-D-gluconate <=> D-Ribulose 5-phosphate. 6-Phospho-D-gluconate + NADP+ <=> D-Ribulose 5-phosphate + CO2 + NADPH + H+ (R01528, EC 1.1.1.44). Catalysed by 6-phosphogluconate dehydrogenase: gnd (LMK00_07530), gndA (LMK00_08910).
  6-Phospho-D-gluconate <=> D-Ribulose 5-phosphate. 6-Phospho-D-gluconate + NAD+ <=> D-Ribulose 5-phosphate + CO2 + NADH + H+ (R10221, EC 1.1.1.343). Catalysed by 6-phosphogluconate dehydrogenase: gnd, gndA.
  beta-D-Glucose 6-phosphate <=> D-Glucono-1,5-lactone 6-phosphate. beta-D-Glucose 6-phosphate + NAD+ <=> D-Glucono-1,5-lactone 6-phosphate + NADH + H+ (R10907, EC 1.1.1.363). Catalysed by glucose-6-phosphate 1-dehydrogenase: zwf.
  alpha-D-Glucose 6-phosphate <=> beta-D-Fructose 6-phosphate (R02740, EC 5.3.1.9). Catalysed by glucose-6-phosphate isomerase: LMK00_10875.
  alpha-D-Glucose 6-phosphate <=> D-Fructose 6-phosphate (R13199, EC 5.3.1.9). Catalysed by glucose-6-phosphate isomerase: LMK00_10875.
  D-Glucose 1-phosphate <=> D-Glucose 6-phosphate (R08639, EC 5.4.2.2). Catalysed by phosphoglucomutase: LMK00_09210.
  D-Glucose 6-phosphate <=> D-Glucose. ATP + D-Glucose <=> ADP + D-Glucose 6-phosphate (R00299, EC 2.7.1.2). Catalysed by glucokinase: LMK00_10100.
  D-Gluconic acid <=> 6-Phospho-D-gluconate. ATP + D-Gluconic acid <=> ADP + 6-Phospho-D-gluconate (R01737, EC 2.7.1.12). Catalysed by gluconokinase: gntK (LMK00_07525).
  D-Glucose 6-phosphate <=> D-Fructose 6-phosphate (R00771, EC 5.3.1.9). Catalysed by glucose-6-phosphate isomerase: LMK00_10875.
  1D-myo-Inositol 3-phosphate <=> myo-Inositol. 1D-myo-Inositol 3-phosphate + H2O <=> myo-Inositol + Orthophosphate (R01187, EC 3.1.3.25). Catalysed by myo-inositol-1(or 4)-monophosphatase: LMK00_01655.
  Starch <=> D-Glucose 1-phosphate. Starch + Orthophosphate <=> Amylose + D-Glucose 1-phosphate (R02111, EC 2.4.1.1). Catalysed by glycogen phosphorylase: LMK00_08415.
  Starch <=> Maltose + Dextrin. Starch <=> Dextrin + Maltose (R02112, EC 3.2.1.133). Catalysed by cyclomaltodextrinase / maltogenic alpha-amylase / neopullulanase: LMK00_02490.
  Maltodextrin <=> Maltose. Maltodextrin + H2O <=> Maltose (R11262, EC 3.2.1.133). Catalysed by cyclomaltodextrinase / maltogenic alpha-amylase / neopullulanase: LMK00_02490.
  L-Threonine <=> 2-Oxobutanoate. L-Threonine <=> 2-Oxobutanoate + Ammonia (R00996, EC 4.3.1.19). Catalysed by threonine dehydratase: tdcB.
  Penicillin <=> 6-Aminopenicillanate. Penicillin + H2O <=> Carboxylate + 6-Aminopenicillanate (R02170, EC 3.5.1.11). Catalysed by penicillin V amidase: LMK00_00225.
  Fe-coproporphyrin III <=> Coproporphyrin III. Fe-coproporphyrin III + 2 H+ <=> Coproporphyrin III + Fe2+ (R11329, EC 4.99.1.9). Catalysed by protoporphyrin/coproporphyrin ferrochelatase: hemH.
  Aminofructose 6-phosphate <=> Iminoerythrose 4-phosphate. Aminofructose 6-phosphate + D-Ribose 5-phosphate <=> Iminoerythrose 4-phosphate + Sedoheptulose 7-phosphate (R06590, EC 2.2.1.1). Catalysed by transketolase: tkt.
  AMP <=> ADP. ATP + AMP <=> 2 ADP (R00127, EC 2.7.4.3). Catalysed by adenylate kinase: LMK00_00855.
  IMP <=> 1-(5'-Phosphoribosyl)-5-formamido-4-imidazolecarboxamide. IMP + H2O <=> 1-(5'-Phosphoribosyl)-5-formamido-4-imidazolecarboxamide (R01127, EC 3.5.4.10). Catalysed by phosphoribosylaminoimidazolecarboxamide formyltransferase / IMP cyclohydrolase: purH (LMK00_07150).
  IMP <=> Xanthosine 5'-phosphate. IMP + NAD+ + H2O <=> Xanthosine 5'-phosphate + NADH + H+ (R01130, EC 1.1.1.205). Catalysed by IMP dehydrogenase: guaB (LMK00_00640).
  Xanthosine 5'-phosphate <=> Xanthine. Xanthosine 5'-phosphate + Diphosphate <=> Xanthine + 5-Phospho-alpha-D-ribose 1-diphosphate (R02142, EC 2.4.2.22, 2.4.2.8). Catalysed by hypoxanthine phosphoribosyltransferase: hpt (LMK00_00075); xanthine phosphoribosyltransferase: LMK00_05285.
  Xanthosine <=> Xanthine. Xanthosine + Orthophosphate <=> Xanthine + alpha-D-Ribose 1-phosphate (R02297, EC 2.4.2.1). Catalysed by purine-nucleoside phosphorylase: LMK00_03605; purine-nucleoside phosphorylase: deoD (LMK00_03610).
  L-Asparagine <=> L-Aspartate. ATP + L-Aspartate + Ammonia <=> AMP + Diphosphate + L-Asparagine (R00483, EC 6.3.1.1). Catalysed by aspartate--ammonia ligase: asnA (LMK00_05930).
  L-Asparagine <=> L-Aspartate. L-Asparagine + H2O <=> L-Aspartate + Ammonia (R00485, EC 3.5.1.1). Catalysed by L-asparaginase: LMK00_08040.
  (S)-Lactate <=> Pyruvate. (S)-Lactate + NAD+ <=> Pyruvate + NADH + H+ (R00703, EC 1.1.1.27). Catalysed by L-lactate dehydrogenase: LMK00_00805, LMK00_02095, LMK00_03310.
  Ethanol <=> Acetaldehyde. Ethanol + NAD+ <=> Acetaldehyde + NADH + H+ (R00754, EC 1.1.1.1). Catalysed by acetaldehyde dehydrogenase / alcohol dehydrogenase: adhE (LMK00_10855).
  5-Phosphoribosylamine <=> 5-Phospho-alpha-D-ribose 1-diphosphate. 5-Phosphoribosylamine + Diphosphate + L-Glutamate <=> L-Glutamine + 5-Phospho-alpha-D-ribose 1-diphosphate + H2O (R01072, EC 2.4.2.14). Catalysed by amidophosphoribosyltransferase: purF (LMK00_07165).
  L-Leucine <=> 4-Methyl-2-oxopentanoate. L-Leucine + 2-Oxoglutarate <=> 4-Methyl-2-oxopentanoate + L-Glutamate (R01090, EC 2.6.1.42). Catalysed by branched-chain amino acid aminotransferase: LMK00_05240.
  alpha-D-Glucose <=> beta-D-Glucose (R01602, EC 5.1.3.3). Catalysed by aldose 1-epimerase: LMK00_09900.
  beta-D-Glucose <=> beta-D-Glucose 6-phosphate. ATP + beta-D-Glucose <=> ADP + beta-D-Glucose 6-phosphate (R01600, EC 2.7.1.2). Catalysed by glucokinase: LMK00_10100.
  Apo-[acyl-carrier protein] <=> Acyl-carrier protein. CoA + Apo-[acyl-carrier protein] <=> Adenosine 3',5'-bisphosphate + Acyl-carrier protein (R01625, EC 2.7.8.7). Catalysed by holo-[acyl-carrier protein] synthase: acpS (LMK00_02795).
  alpha-D-Glucose <=> alpha-D-Glucose 6-phosphate. ATP + alpha-D-Glucose <=> ADP + alpha-D-Glucose 6-phosphate (R01786, EC 2.7.1.2). Catalysed by glucokinase: LMK00_10100.
  Prunasin <=> Mandelonitrile. Prunasin + H2O <=> Mandelonitrile + D-Glucose (R02558, EC 3.2.1.21). Catalysed by beta-glucosidase: LMK00_05570.
  Prunasin <=> Amygdalin. Prunasin + D-Glucose <=> Amygdalin + H2O (R02985, EC 3.2.1.21). Catalysed by beta-glucosidase: LMK00_05570.
  5-Phosphoribosylamine <=> 5'-Phosphoribosylglycinamide. ATP + 5-Phosphoribosylamine + Glycine <=> ADP + Orthophosphate + 5'-Phosphoribosylglycinamide (R04144, EC 6.3.4.13). Catalysed by phosphoribosylamine---glycine ligase: purD (LMK00_07110).
  5'-Phosphoribosylglycinamide <=> 5'-Phosphoribosyl-N-formylglycinamide. 10-Formyltetrahydrofolate + 5'-Phosphoribosylglycinamide <=> Tetrahydrofolate + 5'-Phosphoribosyl-N-formylglycinamide (R04325, EC 2.1.2.2). Catalysed by phosphoribosylglycinamide formyltransferase 1: purN (LMK00_07155).
  5'-Phosphoribosyl-N-formylglycinamide <=> 2-(Formamido)-N1-(5'-phosphoribosyl)acetamidine. ATP + 5'-Phosphoribosyl-N-formylglycinamide + L-Glutamine + H2O <=> ADP + Orthophosphate + 2-(Formamido)-N1-(5'-phosphoribosyl)acetamidine + L-Glutamate (R04463, EC 6.3.5.3). Catalysed by phosphoribosylformylglycinamidine synthase subunit PurS: purS (LMK00_07180); phosphoribosylformylglycinamidine synthase subunit PurQ / glutaminase: purQ; phosphoribosylformylglycinamidine synthase subunit PurL: purL (LMK00_07170).
  2-(Formamido)-N1-(5'-phosphoribosyl)acetamidine <=> Aminoimidazole ribotide. ATP + 2-(Formamido)-N1-(5'-phosphoribosyl)acetamidine <=> ADP + Orthophosphate + Aminoimidazole ribotide (R04208, EC 6.3.3.1). Catalysed by phosphoribosylformylglycinamidine cyclo-ligase: purM (LMK00_07160).
  Aminoimidazole ribotide <=> 5-Carboxyamino-1-(5-phospho-D-ribosyl)imidazole. ATP + Aminoimidazole ribotide + HCO3- <=> ADP + Orthophosphate + 5-Carboxyamino-1-(5-phospho-D-ribosyl)imidazole (R07404, EC 6.3.4.18). Catalysed by 5-(carboxyamino)imidazole ribonucleotide synthase: purK (LMK00_07100).
  5-Carboxyamino-1-(5-phospho-D-ribosyl)imidazole <=> 1-(5-Phospho-D-ribosyl)-5-amino-4-imidazolecarboxylate (R07405, EC 5.4.99.18). Catalysed by 5-(carboxyamino)imidazole ribonucleotide mutase: purE (LMK00_07105).
  1-(5-Phospho-D-ribosyl)-5-amino-4-imidazolecarboxylate <=> 1-(5'-Phosphoribosyl)-5-amino-4-(N-succinocarboxamide)-imidazole. ATP + 1-(5-Phospho-D-ribosyl)-5-amino-4-imidazolecarboxylate + L-Aspartate <=> ADP + Orthophosphate + 1-(5'-Phosphoribosyl)-5-amino-4-(N-succinocarboxamide)-imidazole (R04591, EC 6.3.2.6). Catalysed by phosphoribosylaminoimidazole-succinocarboxamide synthase: LMK00_07185.
  1-(5'-Phosphoribosyl)-5-amino-4-(N-succinocarboxamide)-imidazole <=> 1-(5'-Phosphoribosyl)-5-amino-4-imidazolecarboxamide. 1-(5'-Phosphoribosyl)-5-amino-4-(N-succinocarboxamide)-imidazole <=> Fumarate + 1-(5'-Phosphoribosyl)-5-amino-4-imidazolecarboxamide (R04559, EC 4.3.2.2). Catalysed by adenylosuccinate lyase: purB (LMK00_02730).
  1-(5'-Phosphoribosyl)-5-amino-4-imidazolecarboxamide <=> 1-(5'-Phosphoribosyl)-5-formamido-4-imidazolecarboxamide. 10-Formyltetrahydrofolate + 1-(5'-Phosphoribosyl)-5-amino-4-imidazolecarboxamide <=> Tetrahydrofolate + 1-(5'-Phosphoribosyl)-5-formamido-4-imidazolecarboxamide (R04560, EC 2.1.2.3). Catalysed by phosphoribosylaminoimidazolecarboxamide formyltransferase / IMP cyclohydrolase: purH.
  2-Octaprenyl-6-methoxy-1,4-benzoquinone <=> 2-Octaprenyl-3-methyl-6-methoxy-1,4-benzoquinone. 2-Octaprenyl-6-methoxy-1,4-benzoquinone + S-Adenosyl-L-methionine <=> 2-Octaprenyl-3-methyl-6-methoxy-1,4-benzoquinone + S-Adenosyl-L-homocysteine (R04990). Catalysed by demethylmenaquinone methyltransferase / 2-methoxy-6-polyprenyl-1,4-benzoquinol methylase: LMK00_08605.
  UDP-glucose <=> D-Glucose 1-phosphate. UTP + D-Glucose 1-phosphate <=> Diphosphate + UDP-glucose (R00289, EC 2.7.7.9). Catalysed by UTP--glucose-1-phosphate uridylyltransferase: galU (LMK00_03215).
  Sucrose <=> D-Fructose. Sucrose + H2O <=> D-Fructose + D-Glucose (R00801, EC 3.2.1.20). Catalysed by alpha-glucosidase: LMK00_02495, LMK00_08410.
  Enzyme N6-(dihydrolipoyl)lysine + NAD+ <=> Enzyme N6-(lipoyl)lysine + NADH + H+ (R07618, EC 1.8.1.4). Catalysed by dihydrolipoyl dehydrogenase: lpdA.
  Sinigrin-6-phosphate + H2O <=> Allyl isothiocyanate + Sulfate + D-Glucose 6-phosphate (R13792, EC 3.2.1.86). Catalysed by 6-phospho-beta-glucosidase: LMK00_01450, LMK00_01455, LMK00_03850, LMK00_04875, LMK00_05585, LMK00_06120, LMK00_09660, LMK00_09665, LMK00_10050.

[Other genes on the map]
  ppdK (LMK00_06510): pyruvate, phosphate dikinase [K01006; EC 2.7.9.1]
  plsX (LMK00_00185): phosphate acyltransferase PlsX [K03621; EC 2.3.1.274]

[Modules complete in this genome]
  Cysteine biosynthesis, serine => cysteine (M00021)
  C10-C20 isoprenoid biosynthesis, bacteria (M00364)
  Menaquinone biosynthesis, chorismate (+ polyprenyl-PP) => menaquinol (M00116)
  dTDP-L-Rha biosynthesis, Glc-1P => dTDP-L-Rha (M00793)
